Cardiolipin Biosynthesis CL(16:1(9Z)/18:1(11Z)/16:1(9Z)/20:4(5Z,8Z,11Z,14Z)) (SMP0069089, PW070102)

Organism: Mus musculus
Category: Metabolic

Reactions
1. NADH + Dihydroxyacetone phosphate + Hydrogen Ion => NAD + Glycerol 3-phosphate; catalysed by Glycerol-3-phosphate dehydrogenase [NAD(+)], cytoplasmic (Gpd1)
2. Palmitoleyl-CoA + Glycerol 3-phosphate => Coenzyme A + LPA(16:1(9Z)/0:0); catalysed by Glycerol-3-phosphate acyltransferase 1, mitochondrial (Gpam)
3. LPA(16:1(9Z)/0:0) + cis-Vaccenoyl-CoA => Coenzyme A + PA(16:1(9Z)/18:1(11Z)); catalysed by 1-acyl-sn-glycerol-3-phosphate acyltransferase epsilon (Agpat5)
4. Transport: PA(16:1(9Z)/18:1(11Z)) [Mitochondrial Outer Membrane] => PA(16:1(9Z)/18:1(11Z)) [Mitochondrial Inner Membrane]
5. PA(16:1(9Z)/18:1(11Z)) + Cytidine triphosphate => CDP-DG(16:1(9Z)/18:1(11Z)) + Pyrophosphate; catalysed by Phosphatidate cytidylyltransferase 2 (Cds2); EC 2.7.7.41
6. CDP-DG(16:1(9Z)/18:1(11Z)) + Glycerol 3-phosphate => Cytidine monophosphate + PGP(16:1(9Z)/18:1(11Z)); catalysed by CDP-diacylglycerol--glycerol-3-phosphate 3-phosphatidyltransferase, mitochondrial (Pgs1); EC 2.7.8.5
7. Water + PGP(16:1(9Z)/18:1(11Z)) => PG(16:1(9Z)/18:1(11Z)) + Phosphate; catalysed by Phosphatidylglycerophosphatase and protein-tyrosine phosphatase 1 (Ptpmt1)
8. PG(16:1(9Z)/18:1(11Z)) + CDP-DG(16:1(9Z)/20:4(5Z,8Z,11Z,14Z)) => Cytidine monophosphate + CL(16:1(9Z)/18:1(11Z)/16:1(9Z)/20:4(5Z,8Z,11Z,14Z)); catalysed by Cardiolipin synthase (CMP-forming) (Crls1)

Linked pathways
Glycolysis via Dihydroxyacetone phosphate

Proteins
Glycerol-3-phosphate acyltransferase 1, mitochondrial (Gpam, Q61586); Phosphatidylglycerophosphatase and protein-tyrosine phosphatase 1 (Ptpmt1, Q66GT5); CDP-diacylglycerol--glycerol-3-phosphate 3-phosphatidyltransferase, mitochondrial (Pgs1, Q8BHF7); Phosphatidate cytidylyltransferase 2 (Cds2, Q99L43); 1-acyl-sn-glycerol-3-phosphate acyltransferase epsilon (Agpat5, Q9D1E8); Cardiolipin synthase (CMP-forming) (Crls1, Q80ZM8); Glycerol-3-phosphate dehydrogenase [NAD(+)], cytoplasmic (Gpd1, P13707)

Metabolites
CDP-DG(16:1(9Z)/18:1(11Z)); CDP-DG(16:1(9Z)/20:4(5Z,8Z,11Z,14Z)); CL(16:1(9Z)/18:1(11Z)/16:1(9Z)/20:4(5Z,8Z,11Z,14Z)); Coenzyme A; Cytidine monophosphate; Cytidine triphosphate; Dihydroxyacetone phosphate; Glycerol 3-phosphate; Hydrogen Ion; LPA(16:1(9Z)/0:0); NAD; NADH; PA(16:1(9Z)/18:1(11Z)); PG(16:1(9Z)/18:1(11Z)); PGP(16:1(9Z)/18:1(11Z)); Palmitoleyl-CoA; Phosphate; Pyrophosphate; Water; cis-Vaccenoyl-CoA

Summary
Cardiolipin (CL) is an important component of the inner mitochondrial membrane where it constitutes about 20% of the total lipid composition. It is essential for the optimal function of numerous enzymes that are involved in mitochondrial energy metabolism (Wikipedia). Cardiolipin biosynthesis occurs mainly in the mitochondria, but there also exists an alternative synthesis route for CDP-diacylglycerol that takes place in the endoplasmic reticulum. This second route may supplement this pathway. All membrane-localized enzymes are coloured dark green in the image. First, dihydroxyacetone phosphate (or glycerone phosphate) from glycolysis is used by the cytosolic enzyme glycerol-3-phosphate dehydrogenase [NAD(+)] to synthesize sn-glycerol 3-phosphate. Second, the mitochondrial outer membrane enzyme glycerol-3-phosphate acyltransferase esterifies an acyl-group to the sn-1 position of sn-glycerol 3-phosphate to form 1-acyl-sn-glycerol 3-phosphate (lysophosphatidic acid or LPA). Third, the enzyme 1-acyl-sn-glycerol-3-phosphate acyltransferase converts LPA into phosphatidic acid (PA or 1,2-diacyl-sn-glycerol 3-phosphate) by esterifying an acyl-group to the sn-2 position of the glycerol backbone. PA is then transferred to the inner mitochondrial membrane to continue cardiolipin synthesis. Fourth, magnesium-dependent phosphatidate cytidylyltransferase catalyzes the conversion of PA into CDP-diacylglycerol. Fifth, CDP-diacylglycerol--glycerol-3-phosphate 3-phosphatidyltransferase synthesizes phosphatidylglycerophosphate (PGP). Sixth, phosphatidylglycerophosphatase and protein-tyrosine phosphatase dephosphorylates PGP to form phosphatidylglycerol (PG). Last, cardiolipin synthase catalyzes the synthesis of cardiolipin by transferring a phosphatidyl group from a second CDP-diacylglycerol to PG. It requires a divalent metal cation cofactor.